Organism: Bos taurus
Category: Metabolite Pathway / Metabolic
Propagated by homology from SMP0033304

## Reactions among these elements
1. Dihydroxyacetone phosphate + NADH => Glycerol 3-phosphate + NAD; enzyme: Glycerol-3-phosphate dehydrogenase [NAD(+)], cytoplasmic (GPD1)
2. γ-Linolenoyl-CoA + Glycerol 3-phosphate => Coenzyme A + LysoPA(18:3(6Z,9Z,12Z)/0:0); enzyme: Glycerol-3-phosphate acyltransferase (GNPAT)
3. LysoPA(18:3(6Z,9Z,12Z)/0:0) + Pentadecanoyl-CoA => Coenzyme A + PA(18:3(6Z,9Z,12Z)/15:0); enzyme: 1-Acyl-sn-glycerol-3-phosphate acyltransferase
4. PA(18:3(6Z,9Z,12Z)/15:0) + Water => DG(18:3(6Z,9Z,12Z)/15:0/0:0) + Phosphate; enzyme: Phosphatidate phosphatase
5. DG(18:3(6Z,9Z,12Z)/15:0/0:0) + Dihomo-γ-Linolenoyl-CoA => TG(18:3(6Z,9Z,12Z)/15:0/20:3(8Z,11Z,14Z)) + Coenzyme A; enzyme: Diacylglycerol O-acyltransferase

## Proteins
Glycerol-3-phosphate dehydrogenase [NAD(+)], cytoplasmic (GPD1, Q5EA88)

## Metabolites
Coenzyme A; DG(18:3(6Z,9Z,12Z)/15:0/0:0); Dihomo-γ-Linolenoyl-CoA; Dihydroxyacetone phosphate; Glycerol 3-phosphate; Hydrogen Ion; LysoPA(18:3(6Z,9Z,12Z)/0:0); NAD; NADH; PA(18:3(6Z,9Z,12Z)/15:0); Pentadecanoyl-CoA; Phosphate; TG(18:3(6Z,9Z,12Z)/15:0/20:3(8Z,11Z,14Z)); Water; γ-Linolenoyl-CoA

## Description
A triglyceride (TG, triacylglycerol, TAG, or triacylglyceride) is an ester derived from glycerol and three fatty acids. Triglycerides are the main constituents of body fat in humans and other animals, as well as vegetable fat. They are also present in the blood to enable the bidirectional transference of adipose fat and blood glucose from the liver, and are a major component of human skin oils. (Wikipedia) De novo biosynthesis of triglycerides is also known as the phosphatidic acid pathway, and it is mainly associated with the liver and adipose tissue. All membrane-localized enzymes are coloured dark green in the image. First, dihydroxyacetone phosphate (or glycerone phosphate) from glycolysis is used by the cytosolic enzyme glycerol-3-phosphate dehydrogenase [NAD(+)] to synthesize sn-glycerol 3-phosphate. Second, the mitochondrial outer membrane enzyme glycerol-3-phosphate acyltransferase esterifies an acyl-group to the sn-1 position of sn-glycerol 3-phosphate to form 1-acyl-sn-glycerol 3-phosphate (lysophosphatidic acid or LPA). The next three steps are localized to the endoplasmic reticulum membrane. The enzyme 1-acyl-sn-glycerol-3-phosphate acyltransferase converts LPA into phosphatidic acid (1,2-diacyl-sn-glycerol 3-phosphate) by esterifying an acyl-group to the sn-2 position of the glycerol backbone. Next, magnesium-dependent phosphatidate phosphatase catalyzes the conversion of phosphatidic acid into diacylglycerol. Last, the enzyme diacylglycerol O-acyltransferase synthesizes triacylglycerol from diacylglycerol and a fatty acyl-CoA.

## References
PMID 16305752, PMID 16276094, PMID 11860120, PMID 19393038, PMID 11827942, PMID 12077321

Pathway: De Novo Triacylglycerol Biosynthesis TG(18:3(6Z,9Z,12Z)/15:0/20:3(8Z,11Z,14Z)) (SMP0159572)